Cardiolipin Biosynthesis CL(a-13:0/a-13:0/a-15:0/i-20:0)[rac] (SMP0407866)

Organism: Mus musculus
Category: Metabolite Pathway / Metabolic

Summary
Cardiolipin (CL) is an important component of the inner mitochondrial membrane where it constitutes about 20% of the total lipid composition. It is essential for the optimal function of numerous enzymes that are involved in mitochondrial energy metabolism (Wikipedia). Cardiolipin biosynthesis occurs mainly in the mitochondria, but there also exists an alternative synthesis route for CDP-diacylglycerol that takes place in the endoplasmic reticulum. This second route may supplement this pathway. All membrane-localized enzymes are coloured dark green in the image. First, dihydroxyacetone phosphate (or glycerone phosphate) from glycolysis is used by the cytosolic enzyme glycerol-3-phosphate dehydrogenase [NAD(+)] to synthesize sn-glycerol 3-phosphate. Second, the mitochondrial outer membrane enzyme glycerol-3-phosphate acyltransferase esterifies an acyl-group to the sn-1 position of sn-glycerol 3-phosphate to form 1-acyl-sn-glycerol 3-phosphate (lysophosphatidic acid or LPA). Third, the enzyme 1-acyl-sn-glycerol-3-phosphate acyltransferase converts LPA into phosphatidic acid (PA or 1,2-diacyl-sn-glycerol 3-phosphate) by esterifying an acyl-group to the sn-2 position of the glycerol backbone. PA is then transferred to the inner mitochondrial membrane to continue cardiolipin synthesis. Fourth, magnesium-dependent phosphatidate cytidylyltransferase catalyzes the conversion of PA into CDP-diacylglycerol. Fifth, CDP-diacylglycerol--glycerol-3-phosphate 3-phosphatidyltransferase synthesizes phosphatidylglycerophosphate (PGP). Sixth, phosphatidylglycerophosphatase and protein-tyrosine phosphatase dephosphorylates PGP to form phosphatidylglycerol (PG). Last, cardiolipin synthase catalyzes the synthesis of cardiolipin by transferring a phosphatidyl group from a second CDP-diacylglycerol to PG. It requires a divalent metal cation cofactor.

Reactions among these elements
1. Dihydroxyacetone phosphate + NADH => Glycerol 3-phosphate + NAD; enzyme: Glycerol-3-phosphate dehydrogenase [NAD(+)], cytoplasmic (Gpd1)
2. Anteisotridecanoyl-CoA + Glycerol 3-phosphate => Coenzyme A + LysoPA(a-13:0/0:0); enzyme: Glycerol-3-phosphate acyltransferase
3. LysoPA(a-13:0/0:0) + Anteisotridecanoyl-CoA => PA(a-13:0/a-13:0) + Coenzyme A; enzyme: 1-Acyl-sn-glycerol-3-phosphate acyltransferase epsilon
4. Cytidine triphosphate + PA(a-13:0/a-13:0) => Pyrophosphate + CDP-DG(a-13:0/a-13:0); enzyme: Phosphatidate cytidylyltransferase 2
5. CDP-DG(a-13:0/a-13:0) + Glycerol 3-phosphate => PGP(a-13:0/a-13:0) + Cytidine monophosphate; enzyme: CDP-diacylglycerol--glycerol-3-phosphate 3-phosphatidyltransferase, mitochondrial

Proteins
Glycerol-3-phosphate dehydrogenase [NAD(+)], cytoplasmic (Gpd1, P13707); Glycerol-3-phosphate dehydrogenase [NAD(+)], cytoplasmic (Gpd1, Q5DTS5); 1-Acyl-sn-glycerol-3-phosphate acyltransferase epsilon (Agpat5, Q9D1E8); 1-acyl-sn-glycerol-3-phosphate acyltransferase epsilon (Agpat5, Q8CGN6); Phosphatidate cytidylyltransferase 2 (Cds2, Q99L43); Phosphatidate cytidylyltransferase 2 (Cds2, Q6NSU1); CDP-diacylglycerol--glycerol-3-phosphate 3-phosphatidyltransferase, mitochondrial (Pgs1, Q8BHF7); CDP-diacylglycerol--glycerol-3-phosphate 3-phosphatidyltransferase, mitochondrial (Pgs1, Q8R4R7); Phosphatidylglycerophosphatase and protein-tyrosine phosphatase 1 (Ptpmt1, Q66GT5); Phosphatidylglycerophosphatase and protein-tyrosine phosphatase 1 (Ptpmt1, Q9D622); Glycerol-3-phosphate acyltransferase; Cardiolipin synthase

Genes in the diagram
Gpam, Crls1

Metabolites
Anteisotridecanoyl-CoA; CDP-DG(a-13:0/a-13:0); CDP-DG(a-15:0/i-20:0); Coenzyme A; Cytidine monophosphate; Cytidine triphosphate; Dihydroxyacetone phosphate; Glycerol 3-phosphate; Hydrogen Ion; LysoPA(a-13:0/0:0); NAD; NADH; PA(a-13:0/a-13:0); PG(16:0/16:0); PGP(a-13:0/a-13:0); Phosphate; Pyrophosphate; Water

References
PMID 3027100, PMID 3755721, PMID 3015943, PMID 1721057, PMID 16682971, PMID 16141072